Pathway: Aminobenzoate degradation - Exiguobacterium sp. AT1b
KEGG pathway eat00627
Organism: Exiguobacterium sp. AT1b (Prokaryotes > Bacteria > Bacilli > Exiguobacterium)
Projected from a reference pathway through KEGG orthologs, so not all of it need apply to this organism.
Class: Metabolism > Xenobiotics biodegradation and metabolism

Reactions
- Benzoyl phosphate => Benzoate. Benzoyl phosphate + H2O <=> Benzoate + Orthophosphate (R01421, EC 3.6.1.7). Catalysed by acylphosphatase: EAT1b_0794.
- Benzamide => Benzoate. Benzamide + H2O <=> Benzoate + Ammonia (R05590, EC 3.5.1.4). Catalysed by amidase: EAT1b_0345.
